Tryptophan metabolism in Nocardia higoensis NBRC 100133
Subsystem of 1206730.4 (emmamglass/ProbioticsAndWomensHealth), a genome-scale metabolic model of Nocardia higoensis NBRC 100133. It holds 15 reactions and 42 genes.
The model file names no subsystems; reactions are grouped by the subsystem or pathway that their identifiers have in BiGG, VMH, KEGG or MetaCyc, so a group may be only a fragment of its pathway.
The model names genes by KEGG entries, such as gor:KTR9_2839. These are probably homologs, not this organism's own genes.

reaction | equation | compartment | EC | gene rule | PMID
rxn33432_c: 5-Hydroxyindoleacetaldehyde:NAD+ oxidoreductase | 5-Hydroxyindoleacetaldehyde + H2O + NAD <-> 5-Hydroxyindoleacetate + NADH + 2 H+ | cytosol | 1.2.1.3 | gor:KTR9_2839 or satk:SA2016_3865 or nfa:NFA_46630 or tfu:Tfu_0744 or nsl:BOX37_18225 or nfa:NFA_9820 or mter:4434518_02943 or actw:F7P10_38390 or nfr:ERS450000_04384 or sqz:FQU76_02815 or rav:AAT18_05545 or sld:T261_0279 or gta:BCM27_18990 or mpa:MAP_0755 or gom:D7316_03234 | -
rxn31901_c: Indole-3-acetaldehyde:NAD+ oxidoreductase | Indoleacetaldehyde + H2O + NAD <-> Indoleacetate + NADH + 2 H+ | cytosol | 1.2.1.3 | gor:KTR9_2839 or satk:SA2016_3865 or nfa:NFA_46630 or tfu:Tfu_0744 or nsl:BOX37_18225 or nfa:NFA_9820 or mter:4434518_02943 or actw:F7P10_38390 or nfr:ERS450000_04384 or sqz:FQU76_02815 or rav:AAT18_05545 or sld:T261_0279 or gta:BCM27_18990 or mpa:MAP_0755 or gom:D7316_03234 | -
rxn38356_c: 3-Indoleacetonitrile aminohydrolase | 3-Indoleacetonitrile + 2 H2O <-> NH3 + Indoleacetate | cytosol | 3.5.5.1 | swi:Swit_2469 or micc:AUP74_02930 or micc:AUP74_02910 | -
rxn02084_c: Acetyl-CoA:aralkylamine N-acetyltransferase | Serotonin + Acetyl-CoA -> N-Acetylserotonin + CoA + H+ | cytosol | 2.3.1.87 | mfo:Metfor_2628 | -
rxn03003_c: 2-Amino-3-carboxymuconate semialdehyde carboxy-lyase | 2-Amino-3-carboxymuconate semialdehyde + H+ -> 2-Aminomuconate semialdehyde + CO2 | cytosol | 4.1.1.45 | mcht:MCHIJ_22530 or sld:T261_7860 or nre:BES08_20325 or sti:Sthe_0108 | -
rxn11962_c: Hydorogen-peroxide:hydrogen-peroxide oxidoreductase | 2 3-Hydroxyanthranilate + 4 O2 -> 2 O2- + Cinnavalininate + 2 H2O2 + 2 H+ | cytosol | 1.11.1.21, 1.11.1.6 | nfa:NFA_55390 or rsa:RSal33209_0845 or nbr:O3I_021945 or nfr:ERS450000_01138 | -
rxn02743_c: 2-Aminomuconate Aminohydrolase | o-Aminomuconate + H2O -> 4-Oxalocrotonate + NH3 | cytosol | 3.5.99.5 | sufl:FIL70_14010 | -
rxn38702_c: Indole Acetamide Hydrolase | Indole-3-acetamide + H2O -> NH3 + Indoleacetate | cytosol | 3.5.1.4 | ncy:NOCYR_5286 or noz:DMB37_30450 or mvq:MYVA_1393 or vei:Veis_0353 or nfr:ERS450000_02236 or lagg:B0E33_10030 | -
rxn03362_c: Aryl-formylamine amidohydrolase | 5-Hydroxy-N-formylkynurenine + H2O <-> 5-Hydroxykynurenine + Formate + H+ | cytosol | 3.5.1.9 | ege:EM595_0835 or pste:PSTEL_19105 | -
rxn34212_c: Arylformamidase | N-Formylkynurenine + H2O <-> L-Kynurenine + Formate + H+ | cytosol | 3.5.1.9 | ege:EM595_0835 or pste:PSTEL_19105 | -
rxn00729_c: N-Formylanthranilate amidohydrolase | Formylanthranilate + H2O <-> Formate + H+ + Anthranilate | cytosol | 3.5.1.9 | ege:EM595_0835 or pste:PSTEL_19105 | -
rxn02823_c: Indole-3-acetamide hydro-lyase | Indole-3-acetamide <-> H2O + 3-Indoleacetonitrile | cytosol | 4.2.1.84 | shy:SHJG_0832 or ptp:RCA23_c18230 or htq:FRZ44_50710 | -
rxn33618_c: 2-Oxoadipate Dehydrogenase Complex | NAD + CoA + 2-Oxoadipate <-> NADH + CO2 + Glutaryl-CoA | cytosol | 1.2.4.2, 1.8.1.4, 2.3.1.61 | gob:Gobs_4170 | -
rxn00478_c: L-tryptophan:oxygen 2,3-oxidoreductase (decyclizing) | O2 + L-Tryptophan -> N-Formylkynurenine | cytosol | 1.13.11.11, 1.13.11.52 | srj:SRO_0338 | -
rxn00054_c: 2-Aminophenol:Oxygen Oxidoreductase (Dimerizing) | 4 o-Aminophenol + 3 O2 -> 2 Isophenoxazine + 6 H2O | cytosol | 1.10.3.4 | scw:TU94_26000 | -